Pathway: DNA replication - Escherichia coli clone D i2
KEGG pathway eld03030
Organism: Escherichia coli clone D i2 (Prokaryotes > Bacteria > Enterobacteria > Escherichia)
Genes are placed on KEGG's reference pathway by orthology. The organism may not use every step.
Class: Genetic Information Processing > Replication and repair

[Genes]
- holE (i02_2070): DNA polymerase III subunit theta [K02345; EC 2.7.7.7]
- dnaQ (i02_0234): DNA polymerase III subunit epsilon [K02342; EC 2.7.7.7]
- dnaE (i02_0204): DNA polymerase III subunit alpha [K02337; EC 2.7.7.7]
- dnaX (i02_0565): DNA polymerase III subunits gamma and tau [K02343; EC 2.7.7.7]
- holB (i02_1253): DNA polymerase III subunit delta' [K02341; EC 2.7.7.7]
- holA (i02_0700): DNA polymerase III subunit delta [K02340; EC 2.7.7.7]
- holD (i02_4967): DNA polymerase III subunit psi [K02344; EC 2.7.7.7]
- holC (i02_4863): DNA polymerase III subunit chi [K02339; EC 2.7.7.7]
- dnaN (i02_4216): DNA polymerase III subunit beta [K02338; EC 2.7.7.7]
- dnaB (i02_4611): replicative DNA helicase [K02314; EC 5.6.2.3]
- dnaG (i02_3512): DNA primase [K02316; EC 2.7.7.101]
- i02_0252: putative single stranded DNA-binding protein [K03111]
- ssb (i02_4633): single-stranded DNA-binding protein [K03111]
- rnhA (i02_0233): ribonuclease H [K03469; EC 3.1.26.4]
- rnhB (i02_0203): ribonuclease HII [K03470; EC 3.1.26.4]
- xni (i02_4402): exonuclease IX [K02335; EC 2.7.7.7]
- ligA (i02_2743): NAD-dependent DNA ligase LigA [K01972; EC 6.5.1.2]
- ligB (i02_4133): NAD-dependent DNA ligase LigB [K01972; EC 6.5.1.2]
